One subsystem of halo_metacycmodel_60 (Halo-GEM), a genome-scale metabolic model of an organism that the file does not name: 3 reactions and 2 genes.

- D-glyceraldehyde 3-phosphate + H+ + pyruvate => CO2 + 1-deoxy-D-xylulose 5-phosphate in the system. 1-deoxy-D-xylulose-5-phosphate synthase;1-deoxy-D-xylulose 5-phosphate synthase;1-deoxyxylulose-5-phosphate synthase (EC 2.2.1.7), encoded by g1736.
- L-cysteine + -Cys- => L-alanine + C15812 in the system. cysteine desulfurase;L-cysteine:[protein cysteine] sulfurtransferase, encoded by g2613.
- C15812 + Sulfur-Carrier-Proteins-ThiI => -Cys- + C15812 in the system. cysteine :[Thil sulfur-protein cysteine] sulfurtransferase, encoded by g2613. PMID 12714048.

Subsystem: thiazole biosynthesis I (facultative anaerobic bacteria)